AGORA2 Escherichia coli KTE89: Glycolysis/gluconeogenesis
Organism: Escherichia coli KTE89
38 reactions and 74 genes.

reaction | equation | compartment | EC | gene rule | PMID
6-phospho-beta-glucosidase | H2O + Salicin 6-phosphate => 2-(Hydroxymethyl)phenol + D-Glucose 6-phosphate | cytosol | 3.2.1.86 | WP_000110352.1 or WP_000643244.1 or WP_000012593.1 or WP_001350137.1 or WP_000078750.1 or A1W9_RS04735 or A1W9_RS09410 or A1W9_RS16310 | -
alpha-D-Glucose 6-phosphate ketol-isomerase | D-Glucose 6-phosphate <=> beta-D-glucose 6-phosphate | cytosol | 5.3.1.9 | WP_000789981.1 or A1W9_RS03130 | -
beta-D-Glucose 6-phosphate ketol-isomerase | beta-D-glucose 6-phosphate <=> D-Fructose 6-phosphate | cytosol | 5.3.1.9 | A1W9_RS03130 or WP_000789981.1 | -
Phosphofructokinase | ATP + D-Fructose 6-phosphate => ADP + D-Fructose 1,6-bisphosphate + H+ | cytosol | 2.7.1.11 | 1182693.3.1654_23.peg or 1182693.3.4134_22.peg | -
Fructose-Bisphosphate Aldolase | D-Fructose 1,6-bisphosphate <=> Dihydroxyacetone phosphate + Glyceraldehyde 3-phosphate | cytosol | 4.1.2.13 | 1182693.3.2118_4.peg or 1182693.3.2942_5.peg or 1182693.3.3676_5.peg | -
Triose-Phosphate Isomerase | Dihydroxyacetone phosphate <=> Glyceraldehyde 3-phosphate | cytosol | 5.3.1.1 | 1182693.3.4137_45.peg | -
Glyceraldehyde-3-Phosphate Dehydrogenase | Glyceraldehyde 3-phosphate + NAD+ + phosphate <=> 3-Phospho-D-glyceroyl phosphate + H+ + NADH | cytosol | 1.2.1.12, 1.2.1.59 | 1182693.3.1350_11.peg | -
Acylphosphatase | 3-Phospho-D-glyceroyl phosphate + H2O => 3-Phospho-D-glycerate + H+ + phosphate | cytosol | 3.6.1.7 | A1W9_RS19245 | -
Phosphoglycerate Kinase | 3-Phospho-D-glycerate + ATP <=> 3-Phospho-D-glyceroyl phosphate + ADP | cytosol | 2.7.2.3 | 1182693.3.2943_30.peg | -
Diphosphoglyceromutase | 3-Phospho-D-glyceroyl phosphate <=> 2,3-bisphosphonato-D-glycerate(5-) + H+ | cytosol | 5.4.2.4 | A1W9_RS13455 | -
Phosphoglycerate Mutase | D-Glycerate 2-phosphate <=> 3-Phospho-D-glycerate | cytosol | 5.4.2.1, 5.4.2.11, 5.4.2.12 | 1182693.3.4707_33.peg or 1182693.3.599_33.peg | -
Fructose-Bisphosphatase | D-Fructose 1,6-bisphosphate + H2O => D-Fructose 6-phosphate + phosphate | cytosol | 3.1.3.11 | 1182693.3.2952_10.peg or 1182693.3.4143_10.peg or 1182693.3.4485_8.peg | -
Glucose-6-Phosphate Isomerase | D-Glucose 6-phosphate <=> D-Fructose 6-phosphate | cytosol | 5.3.1.9 | 1182693.3.4253_27.peg | -
phosphoglucomutase | beta D-Glucose 1-phosphate <=> beta-D-glucose 6-phosphate | cytosol | 5.4.2.2 | (WP_000775770.1 or A1W9_RS17035) or (WP_000775770.1 or A1W9_RS17035) | -
Phosphoglucomutase | D-Glucose 1-phosphate <=> D-Glucose 6-phosphate | cytosol | 5.4.2.2, 5.4.2.5, 5.4.2.8 | (WP_001295873.1 or A1W9_RS20515) or (WP_000775770.1 or A1W9_RS17035) | -
Salicin 6 phosphate glucohydrolase | H2O + Salicin 6-phosphate => 2-(Hydroxymethyl)phenol + beta-D-glucose 6-phosphate | cytosol | 3.2.1.86 | A1W9_RS10365 or (A1W9_RS16310 or A1W9_RS04735 or A1W9_RS09410 or WP_000078750.1 or WP_001350137.1 or WP_000012593.1 or WP_000643244.1 or WP_000110352.1) or (A1W9_RS04735 or A1W9_RS09410 or A1W9_RS16310 or WP_001350137.1 or WP_000078750.1 or WP_000643244.1 or WP_000012593.1 or WP_000110352.1) | -
Arbutin 6-phosphate glucohydrolase | Arbutin 6-phosphate + H2O => D-Glucose 6-phosphate + Hydroquinone | cytosol | 3.2.1.86 | WP_000078750.1 or WP_001350137.1 or A1W9_RS16310 or A1W9_RS09410 or A1W9_RS04735 or WP_000110352.1 or WP_000012593.1 or WP_000643244.1 | -
Arbutin 6-phosphate glucohydrolase | Arbutin 6-phosphate + H2O => beta-D-glucose 6-phosphate + Hydroquinone | cytosol | 3.2.1.86 | A1W9_RS10365 or (WP_000110352.1 or WP_000643244.1 or WP_000012593.1 or WP_001350137.1 or WP_000078750.1 or A1W9_RS16310 or A1W9_RS04735 or A1W9_RS09410) or (WP_000012593.1 or WP_000643244.1 or WP_000110352.1 or A1W9_RS16310 or A1W9_RS09410 or A1W9_RS04735 or WP_000078750.1 or WP_001350137.1) | -
alpha-D-Hexose 1-phosphate 1,6-phosphomutase | alpha-D-Hexose 1-phosphate <=> alpha-D-Hexose 6-phosphate | cytosol | - | A1W9_RS17035 or WP_000775770.1 | -
alcohol dehydrogenase (ethanol) | Ethanol + NAD+ <=> Acetaldehyde + H+ + NADH | cytosol | 1.1.1.1, 1.1.1.71 | (A1W9_RS01850 or A1W9_RS05390 or WP_001519241.1 or WP_000234751.1 or WP_000737378.1 or A1W9_RS20575 or A1W9_RS03915 or A1W9_RS22320 or A1W9_RS16545 or WP_001058819.1 or A1W9_RS17410) or (A1W9_RS05390 or A1W9_RS01850 or WP_000737378.1 or A1W9_RS22320 or A1W9_RS03915 or A1W9_RS20575 or WP_001519241.1 or WP_000234751.1 or A1W9_RS16545 or A1W9_RS17410 or WP_001058819.1) | -
Aldehyde Dehydrogenase (Acetaldehyde, NAD) | Acetaldehyde + H2O + NAD+ => Acetate + 2 H+ + NADH | cytosol | 1.2.1.3, 1.2.1.5 | WP_000115980.1 or WP_001075697.1 or WP_000153502.1 or WP_000183974.1 | -
Acetyl Coenzyme A Synthetase | Acetate + ATP + CoA => Acetyl-CoA + AMP + Diphosphate | cytosol | 6.2.1.1 | WP_000078222.1 or A1W9_RS02870 | -
pyruvate dehydrogenase (dihydrolipoamide) reversible | S-Acetyldihydrolipoamide + CoA <=> Acetyl-CoA + dihydrolipoamide | cytosol | 2.3.1.12 | A1W9_RS00425 | -
pyruvate dehydrogenase (dihydrolipoamide dehydrogenase) | dihydrolipoamide + NAD+ => H+ + lipoamide + NADH | cytosol | 1.8.1.4 | A1W9_RS00420 or A1W9_RS02985 or A1W9_RS00420 or A1W9_RS22435 | -
6-phospho-beta-glucosidase | 6-Phospho-beta-D-glucosyl-(1,4)-D-glucose + H2O => D-Glucose 6-phosphate + D-glucose | cytosol | 3.2.1.86 | (WP_000643244.1 or WP_000012593.1 or WP_000110352.1 or A1W9_RS16310 or A1W9_RS04735 or A1W9_RS09410 or WP_001350137.1 or WP_000078750.1) or (WP_000643244.1 or WP_000012593.1 or WP_000110352.1 or A1W9_RS09410 or A1W9_RS04735 or A1W9_RS16310 or WP_001350137.1 or WP_000078750.1) | -
aldose 1-epimerase (glucose), reversible | beta D-glucose <=> D-glucose | cytosol | 5.1.3.3 | (A1W9_RS20275 or A1W9_RS03900) or A1W9_RS20260 | -
Hexokinase (D-Glucose:ATP) | ATP + D-glucose => ADP + D-Glucose 6-phosphate + H+ | cytosol | 2.7.1.1, 2.7.1.2 | A1W9_RS11900 or WP_000170341.1 | -
Enolase | D-Glycerate 2-phosphate <=> H2O + Phosphoenolpyruvate | cytosol | 4.2.1.11 | 1182693.3.2785_3.peg | -
Pyruvate Kinase | ADP + H+ + Phosphoenolpyruvate => ATP + Pyruvate | cytosol | 2.7.1.40 | 1182693.3.1607_36.peg or 1182693.3.1790_36.peg | -
L-Lactate Dehydrogenase | L-lactate + NAD+ <=> H+ + NADH + Pyruvate | cytosol | 1.1.1.27 | (A1W9_RS05315 or A1W9_RS08950) or (A1W9_RS08950 or A1W9_RS05315) | -
phosphoenolpyruvate synthase | ATP + H2O + Pyruvate => AMP + 2 H+ + Phosphoenolpyruvate + phosphate | cytosol | 2.7.9.2 | A1W9_RS15525 or WP_000069381.1 | -
fructose-1-phosphate kinase | ATP + D-Fructose 1-phosphate => ADP + D-Fructose 1,6-bisphosphate + H+ | cytosol | 2.7.1.56 | ((WP_000091263.1 or A1W9_RS12900) and unknown gene) or (A1W9_RS20270 or WP_000053414.1) | -
Glucose-1-phosphatase, irreversible | D-Glucose 1-phosphate + H2O => D-glucose + phosphate | cytosol | - | A1W9_RS19120 | -
glucose-1-phosphate adenylyltransferase | ATP + D-Glucose 1-phosphate + H+ => ADP alpha-D-glucoside(2-) + Diphosphate | cytosol | 2.7.7.27 | unknown gene and (A1W9_RS06190 or WP_000253971.1) | -
ATPD-glucose 6-phosphotransferase | ATP + beta D-glucose => ADP + beta-D-glucose 6-phosphate + H+ | cytosol | 2.7.1.1 | WP_000170341.1 or A1W9_RS11900 | -
3-Phospho-D-erythronate hydro-lyase | 3-Phospho-D-erythronate <=> H2O + Phosphoenol-4-deoxy-3-tetrulosonate | cytosol | - | A1W9_RS12430 or WP_001255607.1 | -
Phosphofructokinase | ATP + D-Tagatose 6-phosphate => ADP + H+ + D-Tagatose 1,6-biphosphate | cytosol | 2.7.1.11 | ((A1W9_RS12900 or WP_000091263.1) and unknown gene) or A1W9_RS03735 or (A1W9_RS20270 or WP_000053414.1) | -
D-Glyceraldehyde:NAD+ Oxidoreductase Ec:1.2.1.3 | D-Glyceraldehyde + H2O + NAD+ <=> D-glycerate + 2 H+ + NADH | cytosol | 1.2.1.3 | WP_001075697.1 or WP_000115980.1 or WP_000153502.1 or WP_000183974.1 | -

Genes: WP_000110352.1, WP_000643244.1, WP_000012593.1, WP_001350137.1, WP_000078750.1, A1W9_RS04735, A1W9_RS09410, A1W9_RS16310, A1W9_RS10365, WP_000078222.1, A1W9_RS02870, A1W9_RS19245, A1W9_RS17035, WP_000775770.1, A1W9_RS01850, A1W9_RS05390, WP_001519241.1, WP_000234751.1, WP_000737378.1, A1W9_RS20575, A1W9_RS03915, A1W9_RS22320, A1W9_RS16545, WP_001058819.1, A1W9_RS17410, WP_000115980.1, WP_001075697.1, WP_000153502.1, WP_000183974.1, A1W9_RS13455, 1182693.3.2785_3.peg, 1182693.3.2118_4.peg, 1182693.3.2942_5.peg, 1182693.3.3676_5.peg, 1182693.3.2952_10.peg, 1182693.3.4143_10.peg, 1182693.3.4485_8.peg, WP_000091263.1, A1W9_RS12900, A1W9_RS20270, WP_000053414.1, A1W9_RS19120, WP_000789981.1, A1W9_RS03130, A1W9_RS20275, A1W9_RS03900, A1W9_RS20260, 1182693.3.1350_11.peg, A1W9_RS06190, WP_000253971.1, A1W9_RS11900, WP_000170341.1, A1W9_RS05315, A1W9_RS08950, A1W9_RS00425, A1W9_RS00420, A1W9_RS02985, A1W9_RS22435, A1W9_RS12430, WP_001255607.1, 1182693.3.1654_23.peg, 1182693.3.4134_22.peg, A1W9_RS03735, 1182693.3.4253_27.peg, 1182693.3.2943_30.peg, 1182693.3.4707_33.peg, 1182693.3.599_33.peg, WP_001295873.1, A1W9_RS20515, A1W9_RS15525, WP_000069381.1, 1182693.3.1607_36.peg, 1182693.3.1790_36.peg, 1182693.3.4137_45.peg